Path2Models BMID000000141200: Cysteine and methionine metabolism
Organism: Methanosarcina barkeri (strain Fusaro / DSM 804)
22 reactions and 20 genes.
The model assigns no subsystems; reactions are grouped by the KEGG pathway of their KEGG reaction, so a group may be only a fragment of its pathway. Arrows are two-way because the pipeline did not curate directions.

1. ATP:L-aspartate 4-phosphotransferase (MNXR861_i), EC 2.7.2.4
   ATP + L-aspartate(1-) <-> 4-phosphonato-L-aspartic acid(2-) + ADP  (intracellular)
   Genes: Mbar_A0861
   KEGG R00480

2. L-Aspartate-4-semialdehyde:NADP+ oxidoreductase (phosphorylating) (MNXR832_i), EC 1.2.1.11
   H(+) + 4-phosphonato-L-aspartic acid(2-) + NADPH <-> L-aspartate 4-semialdehyde + NADP(+) + phosphate  (intracellular)
   Genes: Mbar_A0760
   KEGG R02291

3. L-Homoserine:NAD+ oxidoreductase (MNXR3044_i), EC 1.1.1.3
   H(+) + NADH(2-) + L-aspartate 4-semialdehyde <-> L-homoserine zwitterion + NAD(+)  (intracellular)
   Genes: Mbar_A1898
   KEGG R01773

4. L-homoserine:NADP+ oxidoreductase (MNXR3045_i), EC 1.1.1.3
   H(+) + L-aspartate 4-semialdehyde + NADPH <-> L-homoserine zwitterion + NADP(+)  (intracellular)
   Genes: Mbar_A1898
   KEGG R01775

5. Acetyl-CoA:L-homoserine O-acetyltransferase (MNXR3046_i), EC 2.3.1.31
   CoA + O-acetyl-L-homoserine zwitterion <-> acetyl-CoA(4-) + L-homoserine zwitterion  (intracellular)
   Genes: Mbar_A2428
   KEGG R01776

6. acetyl-CoA:L-serine O-acetyltransferase (MNXR4808_i), EC 2.3.1.30
   CoA + O-acetyl-L-serine zwitterion <-> acetyl-CoA(4-) + L-serine  (intracellular)
   Genes: Mbar_A0476 or Mbar_A1106 or Mbar_A2421
   KEGG R00586

7. 5-Methylthio-5-deoxy-D-ribose-1-phosphate ketol-isomerase (MNXR3650_i), EC 5.3.1.23
   S-methyl-5-thio-alpha-D-ribose 1-phosphate(2-) <-> S-methyl-5-thio-D-ribulose 1-phosphate(2-)  (intracellular)
   Genes: Mbar_A1041
   KEGG R04420

8. S-methyl-5'-thioadenosine:phosphate S-methyl-5-thio-alpha-D-ribosyl-transferase (MNXR3639_i), EC 2.4.2.28
   adenine + S-methyl-5-thio-alpha-D-ribose 1-phosphate(2-) <-> 5'-S-methyl-5'-thioadenosine + phosphate  (intracellular)
   Genes: Mbar_A3594
   KEGG R01402

9. S-Adenosyl-L-homocysteine hydrolase (MNXR578_i), EC 3.3.1.1
   S-adenosyl-L-homocysteine + H2O <-> homocysteine zwitterion + adenosine  (intracellular)
   Genes: Mbar_A3251
   KEGG R00192

10. 5-Methyltetrahydropteroyltri-L-glutamate:L-homocysteine S-methyltransferase (MNXR7613_i), EC 2.1.1.14
   homocysteine zwitterion + 5-methyltetrahydropteroyltri-L-glutamate(4-) <-> tetrahydropteroyltri-L-glutamate(4-) + L-methionine zwitterion  (intracellular)
   Genes: Mbar_A1022 or Mbar_A1023
   KEGG R04405

11. ATP:L-methionine S-adenosyltransferase (MNXR3487_i), EC 2.5.1.6
   H2O + ATP + L-methionine zwitterion <-> diphosphate(3-) + S-adenosyl-L-methionine + phosphate  (intracellular)
   Genes: Mbar_A1313 or Mbar_A1862
   KEGG R00177

12. S-Adenosyl-L-methionine:L-homocysteine S-methyltransferase (MNXR2929_i), EC 2.1.1.-, 2.1.1.10
   H(+) + S-adenosyl-L-homocysteine + L-methionine zwitterion <-> homocysteine zwitterion + S-adenosyl-L-methionine  (intracellular)
   Genes: Mbar_A1022 or Mbar_A1023
   KEGG R00650

13. O-acetyl-L-homoserine:hydrogen sulfide S-(3-amino-3-carboxypropyl)transferase (MNXR30666_i), EC 2.5.1.49, 4.2.99.10, 4.2.99.8
   O-acetyl-L-homoserine zwitterion + hydrogen sulfide <-> homocysteine zwitterion + acetate  (intracellular)
   Genes: Mbar_A2427
   KEGG R01287

14. O3-acetyl-L-serine:hydrogen-sulfide 2-amino-2-carboxyethyltransferase (MNXR30965_i), EC 2.5.1.47, 2.5.1.49, 2.5.1.65, 4.2.99.8
   acetate + L-cysteine zwitterion <-> O-acetyl-L-serine zwitterion + hydrogen sulfide  (intracellular)
   Genes: Mbar_A2422
   KEGG R00897

15. O-acetyl-L-homoserine acetate-lyase (L-homocysteine forming) (MNXR14935_i), EC 2.5.1.49
   H(+) + thioredoxin + trioxidosulfanidosulfate(1-) + O-acetyl-L-homoserine zwitterion <-> homocysteine zwitterion + thioredoxin disulfide + acetate + HSO(3)(-)  (intracellular)
   Genes: Mbar_A2427
   KEGG R02026

16. 5-Methyltetrahydrofolate:L-homocysteine S-methyltransferase (MNXR3495_i), EC 2.1.1.13, 2.1.1.14
   L-methionine zwitterion + (6S)-5,6,7,8-tetrahydrofolate <-> homocysteine zwitterion + 5-methyltetrahydrofolate(2-)  (intracellular)
   Genes: Mbar_A1022 or Mbar_A1023
   KEGG R00946

17. Trimethylaminoacetate:L-homosysteine S-methyltransferase (MNXR949_i), EC 2.1.1.5
   homocysteine zwitterion + betaine <-> N,N-dimethylglycine zwitterion + L-methionine zwitterion  (intracellular)
   Genes: Mbar_A1022 or Mbar_A1023
   KEGG R02821

18. L-methionine methanethiol-lyase (deaminating;2-oxobutanoate-forming) (MNXR3491_i), EC 4.4.1.11
   H2O + L-methionine zwitterion <-> NH4(+) + 2-oxobutanoate + methanethiol  (intracellular)
   Genes: Mbar_A3023
   KEGG R00654

19. L-cysteate:2-oxoglutarate aminotransferase (MNXR31786_i), EC 2.6.1.1
   2-oxoglutarate + L-cysteate(1-) <-> 3-sulfonatopyruvate(2-) + L-glutamate  (intracellular)
   Genes: Mbar_A1546 or Mbar_A2083 or Mbar_A3133
   KEGG R02433

20. 3-sulfino-L-alanine:2-oxoglutarate aminotransferase (MNXR54915_i), EC 2.6.1.-, 2.6.1.1
   2-oxoglutarate + 3-sulfino-L-alanine <-> 3-sulfinyl-pyruvate + L-glutamate  (intracellular)
   Genes: Mbar_A1546 or Mbar_A2083 or Mbar_A3133
   KEGG R02619

21. L-Cysteine:2-oxoglutarate aminotransferase (MNXR30967_i), EC 2.6.1.1, 2.6.1.3
   2-oxoglutarate + L-cysteine zwitterion <-> 3-mercaptopyruvate + L-glutamate  (intracellular)
   Genes: Mbar_A1546 or Mbar_A2083 or Mbar_A3133
   KEGG R00895

22. L-cysteine:2-oxoglutarate aminotransferase (MNXR1357_i), EC 2.6.1.1
   2-oxoglutarate + L-cysteine zwitterion <-> 3-mercaptopyruvate + glutamate(1-)  (intracellular)
   Genes: Mbar_A1546 or Mbar_A2083 or Mbar_A3133
   KEGG R00896

Genes: Mbar_A0861, Mbar_A0760, Mbar_A1898, Mbar_A1041, Mbar_A3594, Mbar_A1022, Mbar_A1023, Mbar_A1313, Mbar_A1862, Mbar_A3251, Mbar_A3023, Mbar_A2422, Mbar_A0476, Mbar_A1106, Mbar_A2421, Mbar_A1546, Mbar_A2083, Mbar_A3133, Mbar_A2428, Mbar_A2427